GCA_030284685.1 (dienerlab/2026_strain_course): pyruvate fermentation to butanoate
Organism: an organism or community that the file does not name
22 reactions.

1. Succinyl-CoA:acetyl-CoA C-acyltransferase, EC 2.3.1.16, 2.3.1.9
   CoA + 3-Oxoadipyl-CoA → Acetyl-CoA + Succinyl-CoA  (cytosol)

2. Acetyl-CoA:acetyl-CoA C-acetyltransferase, EC 2.3.1.16, 2.3.1.9
   2 Acetyl-CoA ⇌ CoA + Acetoacetyl-CoA  (cytosol)

3. acetyl-CoA:propanoyl-CoA 2-C-acetyltransferase, EC 2.3.1.16, 2.3.1.9
   Acetyl-CoA + Propionyl-CoA ⇌ CoA + 2-Methylacetoacetyl-CoA  (cytosol)

4. butanoyl-CoA:acetyl-CoA C-butanoyltransferase, EC 2.3.1.16, 2.3.1.9
   Acetyl-CoA + Butyryl-CoA ⇌ CoA + 3-Oxohexanoyl-CoA  (cytosol)

5. Octanoyl-CoA:acetyl-CoA C-acyltransferase, EC 2.3.1.16, 2.3.1.9
   Acetyl-CoA + Octanoyl-CoA ⇌ CoA + 3-Oxodecanoyl-CoA  (cytosol)

6. myristoyl-CoA:acetylCoA C-myristoyltransferase, EC 2.3.1.16, 2.3.1.9
   Acetyl-CoA + Myristoyl-CoA ⇌ CoA + 3-Oxopalmitoyl-CoA  (cytosol)

7. Decanoyl-CoA:acetyl-CoA C-acyltransferase, EC 2.3.1.16, 2.3.1.9
   Acetyl-CoA + Decanoyl-CoA ⇌ CoA + 3-Oxododecanoyl-CoA  (cytosol)

8. Hexanoyl-CoA:acetyl-CoA C-acyltransferase, EC 2.3.1.16, 2.3.1.9
   Acetyl-CoA + Hexanoyl-CoA ⇌ CoA + 3-Oxooctanoyl-CoA  (cytosol)

9. rxn03796, EC 2.3.1.16, 2.3.1.9
   CoA + Benzoyl acetyl-CoA ⇌ H+ + Acetyl-CoA + Benzoyl-CoA  (cytosol)

10. Acyl-CoA:acetyl-CoA C-acyltransferase, EC 2.3.1.16, 2.3.1.9
   Acetyl-CoA + Acyl-CoA ⇌ CoA + 3-Oxoacyl-CoA  (cytosol)

11. Lauroyl-CoA:acetyl-CoA C-acyltransferase, EC 2.3.1.16, 2.3.1.9
   Acetyl-CoA + Lauroyl-CoA ⇌ CoA + 3-Oxotetradecanoyl-CoA  (cytosol)

12. rxn07681, EC 2.3.1.16, 2.3.1.9
   Acetyl-CoA + OPC6-CoA ⇌ CoA + 3-Oxo-OPC8-CoA  (cytosol)

13. rxn07685, EC 2.3.1.16, 2.3.1.9
   Acetyl-CoA + OPC4-CoA ⇌ CoA + 3-Oxo-OPC6-CoA  (cytosol)

14. rxn07689, EC 2.3.1.16, 2.3.1.9
   Acetyl-CoA + (+)-7-Isojasmonic acid CoA ⇌ CoA + 3-Oxo-OPC4-CoA  (cytosol)

15. rxn07727, EC 2.3.1.16, 2.3.1.9
   Acetyl-CoA + (4Z,7Z,10Z,13Z,16Z,19Z)-Docosahexaenoyl-CoA ⇌ CoA + (6Z,9Z,12Z,15Z,18Z,21Z)-3-Oxotetracosahexa-6,9,12,15,18,21-enoyl-CoA  (cytosol)

16. rxn07743, EC 2.3.1.16, 2.3.1.9
   Acetyl-CoA + (4Z,7Z,10Z,13Z,16Z)-Docosapentaenoyl-CoA ⇌ CoA + (6Z,9Z,12Z,15Z,18Z)-3-Oxotetracosapenta-6,9,12,15,18-enoyl-CoA  (cytosol)

17. 7-methyl-3-oxo-6-octenoyl-CoA:acetyl-CoA C-acyltransferase, EC 2.3.1.16, 2.3.1.9
   CoA + 7-Methyl-3-oxo-6-octenoyl-CoA ⇌ Acetyl-CoA + 5-Methylhex-4-enoyl-CoA  (cytosol)

18. 3-methylcrotonyl-CoA:acetyl-CoA C-acyltransferase, EC 2.3.1.16, 2.3.1.9
   CoA + 5-Methyl-3-oxo-4-hexenoyl-CoA ⇌ H+ + Acetyl-CoA + Dimethylacryloyl-CoA  (cytosol)

19. ATP:butanoate 1-phosphotransferase, EC 2.7.2.7, 2.7.2.1, 2.7.2.15, 2.7.2.14
   ATP + Butyrate ⇌ ADP + Butanoylphosphate  (cytosol)

20. ATP:branched-chain-fatty-acid 1-phosphotransferase, EC 2.7.2.7, 2.7.2.1, 2.7.2.15, 2.7.2.14
   H+ + ATP + Isobutyrate ⇌ ADP + 2-Methylpropionyl phosphate  (cytosol)

21. acetyl-CoA C-acyltransferase, putative / 3-ketoacyl-CoA thiolase, putative, EC 2.3.1.16, 2.3.1.9
   CoA + 3alpha,7alpha-Dihydroxy-5beta-24-oxocholestanoyl-CoA → Propionyl-CoA + Chenodeoxyglycocholoyl-CoA  (cytosol)

22. 3-ketoacyl-CoA thiolase, EC 2.3.1.16, 2.3.1.9
   CoA + 3-Oxostearoyl-CoA → H+ + Acetyl-CoA + Palmitoyl-CoA  (cytosol)